A KEGG organism pathway
Organism: Synechocystis sp. PCC 7338 (Prokaryotes > Bacteria > Cyanobacteriota > Synechocystis)
The steps and any description are KEGG's general ones. This genome's genes are matched to them by orthology.
Only part of this genome's gene assignments is listed here.

Reaction sequence 1 (genes listed for only part of it)
(1) 5-Phospho-alpha-D-ribose 1-diphosphate + L-Glutamine => 5-Phosphoribosylamine. Reaction R01072.
(2) 5-Phosphoribosylamine => 5'-Phosphoribosylglycinamide. ATP + 5-Phosphoribosylamine + Glycine <=> ADP + Orthophosphate + 5'-Phosphoribosylglycinamide (R04144, EC 6.3.4.13). Catalysed by phosphoribosylamine---glycine ligase: purD (HTZ78_12660).
(3) 5'-Phosphoribosylglycinamide => 5'-Phosphoribosyl-N-formylglycinamide. Formate + ATP + 5'-Phosphoribosylglycinamide <=> ADP + Orthophosphate + 5'-Phosphoribosyl-N-formylglycinamide (R06974, EC 6.3.1.21). Catalysed by phosphoribosylglycinamide formyltransferase 2: purT (HTZ78_16430).
(4) 5'-Phosphoribosyl-N-formylglycinamide => 2-(Formamido)-N1-(5'-phosphoribosyl)acetamidine. ATP + 5'-Phosphoribosyl-N-formylglycinamide + L-Glutamine + H2O <=> ADP + Orthophosphate + 2-(Formamido)-N1-(5'-phosphoribosyl)acetamidine + L-Glutamate (R04463, EC 6.3.5.3). Catalysed by phosphoribosylformylglycinamidine synthase subunit PurS: purS (HTZ78_09690); phosphoribosylformylglycinamidine synthase subunit PurQ / glutaminase: purQ (HTZ78_09685); phosphoribosylformylglycinamidine synthase subunit PurL: purL (HTZ78_05915).
(5) 2-(Formamido)-N1-(5'-phosphoribosyl)acetamidine => Aminoimidazole ribotide. Reaction R04208.
(6) Aminoimidazole ribotide => 5-Carboxyamino-1-(5-phospho-D-ribosyl)imidazole. ATP + Aminoimidazole ribotide + HCO3- <=> ADP + Orthophosphate + 5-Carboxyamino-1-(5-phospho-D-ribosyl)imidazole (R07404, EC 6.3.4.18). Catalysed by 5-(carboxyamino)imidazole ribonucleotide synthase: purK (HTZ78_03570).
(7) 5-Carboxyamino-1-(5-phospho-D-ribosyl)imidazole <=> 1-(5-Phospho-D-ribosyl)-5-amino-4-imidazolecarboxylate (R07405, EC 5.4.99.18). Catalysed by 5-(carboxyamino)imidazole ribonucleotide mutase: purE (HTZ78_17035).
(8) 1-(5-Phospho-D-ribosyl)-5-amino-4-imidazolecarboxylate <=> 1-(5'-Phosphoribosyl)-5-amino-4-(N-succinocarboxamide)-imidazole. Reaction R04591.
(9) 1-(5'-Phosphoribosyl)-5-amino-4-(N-succinocarboxamide)-imidazole <=> 1-(5'-Phosphoribosyl)-5-amino-4-imidazolecarboxamide. 1-(5'-Phosphoribosyl)-5-amino-4-(N-succinocarboxamide)-imidazole <=> Fumarate + 1-(5'-Phosphoribosyl)-5-amino-4-imidazolecarboxamide (R04559, EC 4.3.2.2). Catalysed by adenylosuccinate lyase: HTZ78_08975.
(10) 1-(5'-Phosphoribosyl)-5-amino-4-imidazolecarboxamide => 1-(5'-Phosphoribosyl)-5-formamido-4-imidazolecarboxamide. 10-Formyltetrahydrofolate + 1-(5'-Phosphoribosyl)-5-amino-4-imidazolecarboxamide <=> Tetrahydrofolate + 1-(5'-Phosphoribosyl)-5-formamido-4-imidazolecarboxamide (R04560, EC 2.1.2.3). Catalysed by phosphoribosylaminoimidazolecarboxamide formyltransferase / IMP cyclohydrolase: purH (HTZ78_03680).
(11) 1-(5'-Phosphoribosyl)-5-formamido-4-imidazolecarboxamide <=> IMP. IMP + H2O <=> 1-(5'-Phosphoribosyl)-5-formamido-4-imidazolecarboxamide (R01127, EC 3.5.4.10). Catalysed by phosphoribosylaminoimidazolecarboxamide formyltransferase / IMP cyclohydrolase: purH.

Reaction sequence 2 (genes listed for only part of it)
(1) IMP => N6-(1,2-Dicarboxyethyl)-AMP. Reaction R01135.
(2) N6-(1,2-Dicarboxyethyl)-AMP => AMP. N6-(1,2-Dicarboxyethyl)-AMP <=> Fumarate + AMP (R01083, EC 4.3.2.2). Catalysed by adenylosuccinate lyase: HTZ78_08975.
(3) AMP <=> ADP. Reaction R00127 or R00333.
(4) ADP <=> ATP. ATP + NDP <=> ADP + Nucleoside triphosphate (R00331, EC 2.7.4.6). Catalysed by nucleoside-diphosphate kinase: ndk (HTZ78_02460).

Reaction sequence 3 (genes listed for only part of it)
(1) IMP => Xanthosine 5'-phosphate. Reaction R01130.
(2) Xanthosine 5'-phosphate => GMP. ATP + Xanthosine 5'-phosphate + Ammonia <=> AMP + Diphosphate + GMP (R01230, EC 6.3.5.2). Catalysed by GMP synthase (glutamine-hydrolysing): guaA (HTZ78_07320). Alternatively: ATP + Xanthosine 5'-phosphate + L-Glutamine + H2O <=> AMP + Diphosphate + GMP + L-Glutamate (R01231, EC 6.3.5.2). Catalysed by GMP synthase (glutamine-hydrolysing): guaA.
(3) GMP <=> GDP. ATP + GMP <=> ADP + GDP (R00332, EC 2.7.4.8). Catalysed by guanylate kinase: gmk (HTZ78_05895).
(4) GDP <=> GTP. ATP + GDP <=> ADP + GTP (R00330, EC 2.7.4.6). Catalysed by nucleoside-diphosphate kinase: ndk.

Reaction sequence 4 (genes listed for only part of it)
(1) AMP => IMP. Reaction R00181.
(2) IMP => Inosine. IMP + H2O <=> Inosine + Orthophosphate (R01126, EC 3.1.3.5). Catalysed by 5'/3'-nucleotidase: surE (HTZ78_03465), surE (HTZ78_11650); 5'-nucleotidase / UDP-sugar diphosphatase: HTZ78_16780.
(3) From the substrate of step 1: AMP => Adenosine. AMP + H2O <=> Adenosine + Orthophosphate (R00183, EC 3.1.3.5). Catalysed by 5'/3'-nucleotidase: surE; 5'-nucleotidase / UDP-sugar diphosphatase: HTZ78_16780.
(4) Adenosine => Inosine. Adenosine + H2O <=> Inosine + Ammonia (R01560, EC 3.5.4.4). Catalysed by purine-nucleoside/S-methyl-5'-thioadenosine phosphorylase / adenosine deaminase: pgeF (HTZ78_06105).
(5) Inosine <=> Hypoxanthine. Inosine + Orthophosphate <=> Hypoxanthine + alpha-D-Ribose 1-phosphate (R01863, EC 2.4.2.1). Catalysed by purine-nucleoside/S-methyl-5'-thioadenosine phosphorylase / adenosine deaminase: pgeF.
(6) Hypoxanthine => Xanthine. Reaction R01768 or R01769.
(7) Xanthine => Urate. Reaction R02103 or R02107.

Reaction sequence 5 (genes listed for only part of it)
(1) GMP => Guanosine. GMP + H2O <=> Guanosine + Orthophosphate (R01227, EC 3.1.3.5). Catalysed by 5'/3'-nucleotidase: surE; 5'-nucleotidase / UDP-sugar diphosphatase: HTZ78_16780.
(2) Guanosine <=> Guanine. Guanosine + Orthophosphate <=> Guanine + alpha-D-Ribose 1-phosphate (R02147, EC 2.4.2.1). Catalysed by purine-nucleoside/S-methyl-5'-thioadenosine phosphorylase / adenosine deaminase: pgeF.
(3) Guanine => Xanthine. Reaction R01676.
(4) Xanthine => Urate. Reaction R02103 or R02107.

Further reactions
  dADP <=> dATP. ATP + dADP <=> ADP + dATP (R01137, EC 2.7.4.6). Catalysed by nucleoside-diphosphate kinase: ndk.
  dAMP <=> Deoxyadenosine. dAMP + H2O <=> Deoxyadenosine + Orthophosphate (R02088, EC 3.1.3.5). Catalysed by 5'/3'-nucleotidase: surE; 5'-nucleotidase / UDP-sugar diphosphatase: HTZ78_16780.
  Adenosine <=> Adenine. Adenosine + Orthophosphate <=> Adenine + alpha-D-Ribose 1-phosphate (R01561, EC 2.4.2.1). Catalysed by purine-nucleoside/S-methyl-5'-thioadenosine phosphorylase / adenosine deaminase: pgeF.
  Xanthosine 5'-phosphate => Xanthosine. Xanthosine 5'-phosphate + H2O <=> Xanthosine + Orthophosphate (R02719, EC 3.1.3.5). Catalysed by 5'/3'-nucleotidase: surE; 5'-nucleotidase / UDP-sugar diphosphatase: HTZ78_16780.
  Urea => HCO3- + Ammonia. Urea + 2 H2O <=> HCO3- + 2 Ammonia (R13420, EC 3.5.1.5). Catalysed by urease subunit alpha: ureC (HTZ78_05430); urease subunit beta: ureB (HTZ78_08980); urease subunit gamma: ureA (HTZ78_10730).
  ATP => 3',5'-Cyclic AMP. ATP <=> 3',5'-Cyclic AMP + Diphosphate (R00089, EC 4.6.1.1). Catalysed by adenylate cyclase: HTZ78_13115, HTZ78_16625.
  dGDP <=> dGTP. ATP + dGDP <=> ADP + dGTP (R01857, EC 2.7.4.6). Catalysed by nucleoside-diphosphate kinase: ndk.
  dGTP => dGMP. dGTP + H2O <=> dGMP + Diphosphate (R01855, EC 3.6.1.-). Catalysed by XTP/dITP diphosphohydrolase: rdgB (HTZ78_16080).
  dGMP <=> Deoxyguanosine. dGMP + H2O <=> Deoxyguanosine + Orthophosphate (R01968, EC 3.1.3.5). Catalysed by 5'/3'-nucleotidase: surE; 5'-nucleotidase / UDP-sugar diphosphatase: HTZ78_16780.
  dGMP <=> dGDP. ATP + dGMP <=> ADP + dGDP (R02090, EC 2.7.4.8). Catalysed by guanylate kinase: gmk.
  N6-Succino-2-amino-2'-deoxyadenylate => dZMP. N6-Succino-2-amino-2'-deoxyadenylate <=> dZMP + Fumarate (R12851, EC 4.3.2.2). Catalysed by adenylosuccinate lyase: HTZ78_08975.
  dZMP => dZDP. dZMP + ATP <=> dZDP + ADP (R12852, EC 2.7.4.8). Catalysed by guanylate kinase: gmk.
  dZDP => dZTP. dZDP + ATP <=> dZTP + ADP (R12853, EC 2.7.4.6). Catalysed by nucleoside-diphosphate kinase: ndk.
  GTP => 3',5'-Cyclic GMP. GTP <=> 3',5'-Cyclic GMP + Diphosphate (R00434, EC 4.6.1.1). Catalysed by adenylate cyclase: HTZ78_13115, HTZ78_16625.
  IDP <=> ITP. ATP + IDP <=> ADP + ITP (R00722, EC 2.7.4.6). Catalysed by nucleoside-diphosphate kinase: ndk.
  ITP => IMP. ITP + H2O <=> IMP + Diphosphate (R00720, EC 3.6.1.66). Catalysed by XTP/dITP diphosphohydrolase: rdgB.
  alpha-D-Ribose 1-phosphate <=> D-Ribose 5-phosphate (R01057, EC 5.4.2.2). Catalysed by phosphoglucomutase: pgm (HTZ78_06915).
  XTP => Xanthosine 5'-phosphate. XTP + H2O <=> Xanthosine 5'-phosphate + Diphosphate (R02720, EC 3.6.1.66). Catalysed by XTP/dITP diphosphohydrolase: rdgB.
  dIDP <=> dITP. ATP + dIDP <=> ADP + dITP (R03530, EC 2.7.4.6). Catalysed by nucleoside-diphosphate kinase: ndk.
  dITP => 2'-Deoxyinosine 5'-phosphate. dITP + H2O <=> 2'-Deoxyinosine 5'-phosphate + Diphosphate (R03531, EC 3.6.1.66). Catalysed by XTP/dITP diphosphohydrolase: rdgB.
  3'-AMP => Adenosine. 3'-AMP + H2O <=> Adenosine + Orthophosphate (R01562, EC 3.1.3.6). Catalysed by 5'/3'-nucleotidase: surE.
  Guanosine 3'-phosphate => Guanosine. Guanosine 3'-phosphate + H2O <=> Guanosine + Orthophosphate (R02148, EC 3.1.3.6). Catalysed by 5'/3'-nucleotidase: surE.
  Sulfate => Adenylyl sulfate. ATP + Sulfate <=> Diphosphate + Adenylyl sulfate (R00529, EC 2.7.7.4). Catalysed by sulfate adenylyltransferase: sat (HTZ78_16765).
  Adenylyl sulfate => 3'-Phosphoadenylyl sulfate. ATP + Adenylyl sulfate <=> ADP + 3'-Phosphoadenylyl sulfate (R00509, EC 2.7.1.25). Catalysed by adenylylsulfate kinase: cysC (HTZ78_04535).

This pathway is Purine metabolism - Synechocystis sp. PCC 7338.
KEGG pathway synh00230
Class: Metabolism > Nucleotide metabolism

Modules complete in this genome
  De novo purine biosynthesis, PRPP + glutamine => IMP (M00048)
  Adenine ribonucleotide biosynthesis, IMP => ADP,ATP (M00049)
